Cardiolipin Biosynthesis CL(14:0/18:0/18:1(9Z)/18:1(9Z)) (PW009249)

Organism: Saccharomyces cerevisiae S288C
Source: YMDB

Proteins:
Probable 1-acyl-sn-glycerol-3-phosphate acyltransferase (SLC1, YDL052C, P33333); Glycerol-3-phosphate O-acyltransferase 1 (GPT1, YBL011W, P32784); Glycerol-3-phosphate O-acyltransferase 2 (GPT2, YKR067W, P36148); Lysophospholipid acyltransferase (ALE1, YOR175C, Q08548); CDP-diacylglycerol--glycerol-3-phosphate 3-phosphatidyltransferase (PGS1, YCL004W, P25578); Phosphatidate cytidylyltransferase (CDS1, YBR029C, P38221); Cardiolipin synthase (CRD1, YDL142C, Q07560); Lipase 5 (TGL5, YOR081C, Q12043); Lipase 4 (TGL4, YKR089C, P36165); Phosphatidylglycerophosphatase GEP4, mitochondrial (GEP4, YHR100C, P38812); Taz1p (N1NWI7); Cld1p (N1P9W4); Mitochondrial distribution and morphology protein 35 (MDM35, YKL053C-A, O60200); Mitochondrial distribution and morphology protein 10 (MDM10, YAL010C, P18409); Maintenance of mitochondrial morphology protein 1 (MMM1, YLL006W, P41800); Mitochondrial distribution and morphology protein 34 (MDM34, YGL219C, P53083); Phosphatidate cytidylyltransferase, mitochondrial (TAM41, YGR046W, P53230); Protein UPS1, mitochondrial (UPS1, YLR193C, Q05776); Lysophosphatidic acid:oleoyl-CoA acyltransferase 1 (LOA1, YPR139C, Q06508); Mitochondrial distribution and morphology protein 12 (MDM12, YOL009C, Q92328)

Metabolites:
Coenzyme A; Glycerol 3-phosphate; Pyrophosphate; LPA(16:0/0:0); Cytidine triphosphate; Palmityl-CoA; Dihydroxyacetone phosphate; Cytidine monophosphate; NADPH; NADP; hexadec-2-enoyl-CoA; palmitoyl-CoA; hydron; water; phosphate; PA(16:0/16:1(9Z)); CL(14:0/18:0/18:1(9Z)/18:1(9Z)); 1-MLCL(0:0/16:0/16:0/16:0); 2-MLCL(16:0/16:0/16:0/0:0); CDP-DG(14:0/18:0); CDP-DG(18:1(9Z)/18:1(9Z)); PA(14:0/18:0); PGP(14:0/18:0); PG(14:0/18:0); Glycerone phosphate

Reactions of these enzymes among the pathway's metabolites:
1. PA(14:0/18:0) + Hydrogen Ion + Cytidine triphosphate => Pyrophosphate + CDP-DG(14:0/18:0); enzyme: Phosphatidate cytidylyltransferase (CDS1), Phosphatidate cytidylyltransferase, mitochondrial (TAM41)
2. CDP-DG(14:0/18:0) + Glycerol 3-phosphate => PGP(14:0/18:0) + Hydrogen Ion + Cytidine monophosphate; enzyme: CDP-diacylglycerol--glycerol-3-phosphate 3-phosphatidyltransferase (PGS1)
3. PGP(14:0/18:0) + Water => Phosphate + PG(14:0/18:0); enzyme: Phosphatidylglycerophosphatase GEP4, mitochondrial (GEP4)
4. PG(14:0/18:0) + CDP-DG(18:1(9Z)/18:1(9Z)) => Cytidine monophosphate + Hydrogen Ion + CL(14:0/18:0/18:1(9Z)/18:1(9Z)); enzyme: Cardiolipin synthase (CRD1)
5. CL(14:0/18:0/18:1(9Z)/18:1(9Z)) => 1-MLCL(0:0/16:0/16:0/16:0); enzyme: Cld1p (N1P9W4)
6. 2-MLCL(16:0/16:0/16:0/0:0) => CL(14:0/18:0/18:1(9Z)/18:1(9Z)); enzyme: Taz1p (N1NWI7)